AGORA2 Escherichia coli KTE206: ROS detoxification
Organism: Escherichia coli KTE206
3 reactions and 9 genes.

- 2 H+ + 2 superoxide → Hydrogen peroxide + O2 in the cytosol. Superoxide Dismutase (EC 1.15.1.1), encoded by A15M_RS02555 or (WP_000007283.1 or A15M_RS14010) or (A15M_RS14055 or A15M_RS25545) or WP_001298528.1.
- Hydrogen peroxide + Reduced thioredoxin → 2 H2O + Oxidized thioredoxin in the cytosol. hydrogen peroxide reductase (thioredoxin) (EC 1.11.1.7), encoded by A15M_RS03255.
- 2 Hydrogen peroxide → 2 H2O + O2 in the cytosol. Hydrogen-Peroxide:Hydrogen-Peroxide Oxidoreductase Ec:1.11.1.6, encoded by (A15M_RS13645 or A15M_RS02370) or (A15M_RS13645 or A15M_RS02370).

Genes: A15M_RS02555, WP_000007283.1, A15M_RS14010, A15M_RS14055, A15M_RS25545, WP_001298528.1, A15M_RS03255, A15M_RS13645, A15M_RS02370